JX_bin_39_pep (JianfengLiu1/Biohydrogen_GEMs_iMeta): Amino acids and related molecules
Organism: an organism or community that the file does not name
8 reactions and 6 genes.
The model file names no subsystems; reactions are grouped by the subsystem or pathway that their identifiers have in BiGG, VMH, KEGG or MetaCyc, so a group may be only a fragment of its pathway.

1. ATPL arginine N phosphotransferase, EC 2.7.3.3
   L-Arginine + ATP <=> ADP + L Arginine phosphate + H+  (cytosol)
   Rhea 22940, 22941; KEGG R00554; MetaNetX MNXR95943

2. Imidazoleglycerol phosphate dehydratase, EC 4.2.1.19
   D-erythro-1-(Imidazol-4-yl)glycerol 3-phosphate => H2O + 3-(Imidazol-4-yl)-2-oxopropyl phosphate  (cytosol)
   Genes: JX_bin_39_GM000893
   Rhea 11040, 11041; KEGG R03457; MetaNetX MNXR100813

3. Histidinol phosphate transaminase, EC 2.6.1.9
   L-Glutamate + 3-(Imidazol-4-yl)-2-oxopropyl phosphate <=> 2-Oxoglutarate + L-Histidinol phosphate  (cytosol)
   Genes: JX_bin_39_GM000702
   Rhea 23744, 23745; KEGG R03243; MetaNetX MNXR95852

4. L methionine R oxide reductase  trdrd
   L methionine R oxide + Reduced thioredoxin => H2O + L-Methionine + Oxidized thioredoxin  (cytosol)
   MetaNetX MNXR101485

5. L methionine S oxide reductase  trdrd, EC 1.8.4.13, 1.8.4.14
   L Methionine S oxide + Reduced thioredoxin => H2O + L-Methionine + Oxidized thioredoxin  (cytosol)
   Genes: JX_bin_39_GM000477
   KEGG R02025; MetaNetX MNXR101484

6. Ornithine transacetylase, EC 2.3.1.35
   N2-Acetyl-L-ornithine + L-Glutamate <=> N-Acetyl-L-glutamate + L Ornithine  (cytosol)
   Genes: JX_bin_39_GM000811
   Rhea 15349, 15350; KEGG R02282; MetaNetX MNXR102221

7. Ornithine carbamoyltransferase, EC 2.1.3.3
   Carbamoyl phosphate + L Ornithine <=> L-Citrulline + H+ + Phosphate  (cytosol)
   Genes: JX_bin_39_GM000813
   Rhea 19513, 19514; KEGG R01398; MetaNetX MNXR102137

8. Phosphoribosyl AMP cyclohydrolase, EC 3.5.4.19
   H2O + 1-(5-Phosphoribosyl)-AMP => 1-(5-Phosphoribosyl)-5-[(5-phosphoribosylamino)methylideneamino]imidazole-4-carboxamide  (cytosol)
   Genes: JX_bin_39_GM000890
   Rhea 20049, 20050; KEGG R04037; MetaNetX MNXR103154